One subsystem of Path2Models BMID000000141220, a genome-scale metabolic model of Escherichia coli O81 (strain ED1a): 88 reactions and 107 genes.
The model assigns no subsystems; reactions are grouped by the KEGG pathway of their KEGG reaction, so a group may be only a fragment of its pathway. Arrows are two-way because the pipeline did not curate directions.

1. ATP:UMP phosphotransferase, EC 2.7.4.14, 2.7.4.22, 2.7.4.25, 2.7.4.4
   UDP + ADP ⇌ ATP + UMP(2-)  (intracellular)
   Genes: ECED1_0177 or ECED1_0937 or MetaCyc_GJCU_179_MONOMER or MetaCyc_GJCU_952_MONOMER
   KEGG R00158

2. UMP:diphosphate phospho-alpha-D-ribosyltransferase, EC 2.4.2.9
   uracil + 5-phosphoribosyl diphosphate ⇌ diphosphate(3-) + UMP(2-)  (intracellular)
   Genes: ECED1_2921 or MetaCyc_GJCU_2957_MONOMER
   KEGG R00966

3. Orotidine-5'-phosphate:diphosphate phospho-alpha-D-ribosyl-transferase, EC 2.4.2.10
   orotate + 5-phosphoribosyl diphosphate ⇌ diphosphate(3-) + orotidine 5'-phosphate(3-)  (intracellular)
   Genes: ECED1_4326 or MetaCyc_GJCU_4369_MONOMER
   KEGG R01870

4. orotidine-5'-phosphate carboxy-lyase (UMP-forming), EC 4.1.1.23
   H(+) + orotidine 5'-phosphate(3-) ⇌ CO(2) + UMP(2-)  (intracellular)
   Genes: ECED1_1491 or MetaCyc_GJCU_1515_MONOMER
   KEGG R00965

5. ATP:uridine 5'-phosphotransferase, EC 2.7.1.48
   H(+) + ADP + UMP(2-) ⇌ uridine + ATP  (intracellular)
   Genes: ECED1_2412 or MetaCyc_GJCU_2442_MONOMER
   KEGG R00964

6. UTP:uridine 5'-phosphotransferase, EC 2.7.1.48
   2 H(+) + UDP + UMP(2-) ⇌ UTP (3-) + uridine  (intracellular)
   Genes: ECED1_2412
   KEGG R00967

7. GTP:uridine 5'-phosphotransferase, EC 2.7.1.48
   H(+) + uridine + GTP ⇌ H(+) + GDP(2-) + UMP(2-)  (intracellular)
   Genes: ECED1_2412 or MetaCyc_GJCU_2442_MONOMER
   KEGG R00968

8. GTP:cytidine 5'-phosphotransferase, EC 2.7.1.-, 2.7.1.48
   H(+) + cytidine + GTP ⇌ H(+) + GDP(2-) + CMP  (intracellular)
   Genes: ECED1_2412
   KEGG R00517

9. ITP:uridine 5'-phosphotransferase, EC 2.7.1.48
   2 H(+) + UMP(2-) + IDP ⇌ uridine + ITP(3-)  (intracellular)
   Genes: ECED1_2412
   KEGG R00970

10. ITP:cytidine 5'-phosphotransferase, EC 2.7.1.48
   2 H(+) + CMP + IDP ⇌ cytidine + ITP(3-)  (intracellular)
   Genes: ECED1_2412
   KEGG R00962

11. ATP:cytidine 5'-phosphotransferase, EC 2.7.1.-, 2.7.1.48, 2.7.1.76
   H(+) + CMP + ADP ⇌ ATP + cytidine  (intracellular)
   Genes: ECED1_2412
   KEGG R00513

12. UTP:cytidine 5'-phosphotransferase, EC 2.7.1.48
   2 H(+) + UDP + CMP ⇌ UTP (3-) + cytidine  (intracellular)
   Genes: ECED1_2412
   KEGG R00516

13. dATP:cytidine 5'-phosphotransferase, EC 2.7.1.48
   H(+) + CMP + dADP ⇌ dATP + cytidine  (intracellular)
   Genes: ECED1_2412
   KEGG R01548

14. dGTP:cytidine 5'-phosphotransferase, EC 2.7.1.48
   2 H(+) + CMP + dGDP ⇌ cytidine + dGTP(3-)  (intracellular)
   Genes: ECED1_2412
   KEGG R02091

15. dTTP:cytidine 5'-phosphotransferase, EC 2.7.1.48
   2 H(+) + dTDP + CMP ⇌ cytidine + dTTP(3-)  (intracellular)
   Genes: ECED1_2412
   KEGG R02096

16. dCTP:cytidine 5'-phosphotransferase, EC 2.7.1.48
   2 H(+) + CMP + dCDP ⇌ cytidine + dCTP(3-)  (intracellular)
   Genes: ECED1_2412
   KEGG R02371

17. dUTP:cytidine 5'-phosphotransferase, EC 2.7.1.48
   2 H(+) + CMP + dUDP ⇌ cytidine + dUTP(3-)  (intracellular)
   Genes: ECED1_2412
   KEGG R02372

18. Cytidine-5'-monophosphate phosphohydrolase, EC 3.1.3.1, 3.1.3.2, 3.1.3.5
   H2O + CMP ⇌ cytidine + phosphate  (intracellular)
   Genes: ECED1_0504 or ECED1_2755 or ECED1_3200 or ECED1_5244
   KEGG R00511

19. Cytidine aminohydrolase, EC 3.5.4.5
   H(+) + H2O + cytidine ⇌ NH4(+) + uridine  (intracellular)
   Genes: ECED1_2590 or MetaCyc_GJCU_2621_MONOMER
   KEGG R01878

20. CTP aminohydrolase, EC 3.5.4.13
   H(+) + H2O + CTP(3-) ⇌ UTP (3-) + NH4(+)  (intracellular)
   Genes: ECED1_2411
   KEGG R00568

21. UTP:ammonia ligase (ADP-forming), EC 6.3.4.2
   2 H(+) + CTP(3-) + ADP + phosphate ⇌ UTP (3-) + NH4(+) + ATP  (intracellular)
   Genes: ECED1_3233
   KEGG R00571

22. Cytosine aminohydrolase, EC 3.5.4.1
   H(+) + H2O + cytosine ⇌ NH4(+) + uracil  (intracellular)
   Genes: ECED1_0369 or MetaCyc_GJCU_371_MONOMER
   KEGG R00974

23. dCTP aminohydrolase, EC 3.5.4.13, 3.5.4.14
   H(+) + H2O + dCTP(3-) ⇌ NH4(+) + dUTP(3-)  (intracellular)
   Genes: ECED1_2411 or MetaCyc_GJCU_2441_MONOMER
   KEGG R02325

24. dUTP:uridine 5'-phosphotransferase, EC 2.7.1.48
   2 H(+) + dUDP + UMP(2-) ⇌ uridine + dUTP(3-)  (intracellular)
   Genes: ECED1_2412
   KEGG R02332

25. 2'-Deoxyuridine 5'-triphosphate:oxydized-thioredoxin 2'-oxidoreductase, EC 1.17.4.2
   thioredoxin disulfide + H2O + dUTP(3-) ⇌ UTP (3-) + thioredoxin  (intracellular)
   Genes: ECED1_5093
   KEGG R02023

26. 2'-Deoxyuridine 5'-diphosphate:oxidized-thioredoxin 2'-oxidoreductase, EC 1.17.4.1
   thioredoxin + UDP ⇌ thioredoxin disulfide + H2O + dUDP  (intracellular)
   Genes: ECED1_2700 or ECED1_2701 or ECED1_3130 or ECED1_3131 or MetaCyc_GJCU_2732_MONOMER or MetaCyc_GJCU_2733_MONOMER or MetaCyc_GJCU_3164_MONOMER or MetaCyc_GJCU_3165_MONOMER
   KEGG R02018

27. ATP:dUDP phosphotransferase, EC 2.7.4.6
   H(+) + ATP + dUDP ⇌ dUTP(3-) + ADP  (intracellular)
   Genes: ECED1_2949
   KEGG R02331

28. dUTP nucleotidohydrolase, EC 3.6.1.19, 3.6.1.23
   H2O + dUTP(3-) ⇌ H(+) + diphosphate(3-) + dUMP  (intracellular)
   Genes: ECED1_4324 or ECED1_3417 or MetaCyc_GJCU_4367_MONOMER
   KEGG R02100

29. ATP:dUMP phosphotransferase, EC 2.7.4.14, 2.7.4.22, 2.7.4.25, 2.7.4.4, 2.7.4.9, 2.7.4.-
   dUDP + ADP ⇌ dUMP + ATP  (intracellular)
   Genes: ECED1_1241
   KEGG R02098

30. ATP:deoxyuridine 5'-phosphotransferase, EC 2.7.1.21, 2.7.1.76
   H(+) + dUMP + ADP ⇌ ATP + 2'-deoxyuridine  (intracellular)
   Genes: ECED1_1389 or MetaCyc_GJCU_1414_MONOMER
   KEGG R02099

31. Deoxycytidine aminohydrolase, EC 3.5.4.14, 3.5.4.5
   H(+) + H2O + 2'-deoxycytidine ⇌ NH4(+) + 2'-deoxyuridine  (intracellular)
   Genes: ECED1_2590 or MetaCyc_GJCU_2621_MONOMER
   KEGG R02485

32. deoxyuridine:orthophosphate 2-deoxy-D-ribosyltransferase, EC 2.4.2.1, 2.4.2.2, 2.4.2.23, 2.4.2.4
   2'-deoxyuridine + phosphate ⇌ uracil + 2-deoxy-alpha-D-ribose 1-phosphate(2-)  (intracellular)
   Genes: ECED1_5255 or ECED1_5253 or MetaCyc_GJCU_5303_MONOMER
   KEGG R02484

33. thymidine:phosphate deoxy-alpha-D-ribosyltransferase, EC 2.4.2.2, 2.4.2.4
   thymidine + phosphate ⇌ thymine + 2-deoxy-alpha-D-ribose 1-phosphate(2-)  (intracellular)
   Genes: ECED1_5253 or MetaCyc_GJCU_5303_MONOMER
   KEGG R01570

34. 5-Methylcytosine aminohydrolase, EC 3.5.4.1
   H(+) + H2O + 5-methylcytosine ⇌ NH4(+) + thymine  (intracellular)
   Genes: ECED1_0369
   KEGG R01411

35. R09983, EC 3.5.1.-
   H(+) + H2O + (Z)-3-aminoacrylate ⇌ NH4(+) + 3-oxopropanoate  (intracellular)
   Genes: ECED1_1165
   KEGG R09983

36. 3-hydroxypropionate:NADP+ oxidoreductase, EC 1.1.1.-, 1.1.1.298
   H(+) + 3-oxopropanoate + NADPH ⇌ NADP(+) + 3-hydroxypropanoate  (intracellular)
   Genes: ECED1_1667 or ECED1_1164
   KEGG R09289

37. NADPH:oxidized-thioredoxin oxidoreductase, EC 1.6.4.5, 1.8.1.9
   H(+) + thioredoxin disulfide + NADPH ⇌ thioredoxin + NADP(+)  (intracellular)
   Genes: ECED1_0862 or MetaCyc_GJCU_878_MONOMER
   KEGG R02016

38. 2'-Deoxyuridine 5'-triphosphate:oxydized-thioredoxin 2'-oxidoreductase, EC 1.17.4.2
   thioredoxin + CTP(3-) ⇌ thioredoxin disulfide + H2O + dCTP(3-)  (intracellular)
   Genes: ECED1_5093
   KEGG R02022

39. dCTP:uridine 5'-phosphotransferase, EC 2.7.1.48
   2 H(+) + dCDP + UMP(2-) ⇌ uridine + dCTP(3-)  (intracellular)
   Genes: ECED1_2412
   KEGG R02327

40. ATP:dCDP phosphotransferase, EC 2.7.4.6
   H(+) + ATP + dCDP ⇌ dCTP(3-) + ADP  (intracellular)
   Genes: ECED1_2949 or MetaCyc_GJCU_2985_MONOMER
   KEGG R02326

41. Deoxycytidine triphosphate:DNA deoxynucleotidyltransferase (DNA-directed), EC 2.7.7.7
   diphosphate(3-) + DNA ⇌ dCTP(3-) + DNA  (intracellular)
   Genes: ECED1_0190 or ECED1_0220 or ECED1_0493 or ECED1_0637 or ECED1_1242 or ECED1_2047 or ECED1_4392 or ECED1_4564 or ECED1_5112 or ECED1_5242
   KEGG R00377

42. deoxythymidine triphosphate:DNA deoxynucleotidyltransferase (DNA-directed), EC 2.7.7.7
   diphosphate(3-) + DNA ⇌ dTTP(3-) + DNA  (intracellular)
   Genes: ECED1_0190 or ECED1_0220 or ECED1_0493 or ECED1_0637 or ECED1_1242 or ECED1_2047 or ECED1_4392 or ECED1_4564 or ECED1_5112 or ECED1_5242
   KEGG R00378

43. dTTP:uridine 5'-phosphotransferase, EC 2.7.1.48
   2 H(+) + dTDP + UMP(2-) ⇌ uridine + dTTP(3-)  (intracellular)
   Genes: ECED1_2412
   KEGG R02097

44. ATP:dTDP phosphotransferase, EC 2.7.4.6
   H(+) + dTDP + ATP ⇌ dTTP(3-) + ADP  (intracellular)
   Genes: ECED1_2949 or MetaCyc_GJCU_2985_MONOMER
   KEGG R02093

45. dATP:uridine 5'-phosphotransferase, EC 2.7.1.48
   H(+) + dADP + UMP(2-) ⇌ dATP + uridine  (intracellular)
   Genes: ECED1_2412
   KEGG R01549

46. dGTP:uridine 5'-phosphotransferase, EC 2.7.1.48
   2 H(+) + dGDP + UMP(2-) ⇌ uridine + dGTP(3-)  (intracellular)
   Genes: ECED1_2412
   KEGG R01880

47. Uridine 5'-monophosphate phosphohydrolase, EC 3.1.3.1, 3.1.3.2, 3.1.3.25, 3.1.3.31, 3.1.3.5, 3.1.4.16
   H2O + UMP(2-) ⇌ uridine + phosphate  (intracellular)
   Genes: ECED1_0504 or ECED1_2755 or ECED1_3200 or ECED1_5244
   KEGG R00963

48. Uridine:phosphate alpha-D-ribosyltransferase, EC 2.4.2.2, 2.4.2.3
   uridine + phosphate ⇌ uracil + alpha-D-ribose 1-phosphate(2-)  (intracellular)
   Genes: ECED1_4528 or MetaCyc_GJCU_4574_MONOMER
   KEGG R01876

49. Cytidine:orthophosphate alpha-D-ribosyltransferase, EC 2.4.2.2
   cytidine + phosphate ⇌ alpha-D-ribose 1-phosphate(2-) + cytosine  (intracellular)
   Genes: ECED1_2610
   KEGG R02296

50. Cytidine ribohydrolase, EC 3.2.2.1, 3.2.2.3, 3.2.2.8
   H2O + cytidine ⇌ beta-D-ribose + cytosine  (intracellular)
   Genes: ECED1_2610
   KEGG R02137

51. uracil,FMNH2:oxygen oxidoreductase (uracil hydroxylating, ring-opening), EC 1.14.99.46
   H(+) + (Z)-3-ureidoacrylate peracid + flavin mononucleotide ⇌ uracil + FMNH2 + dioxygen  (intracellular)
   Genes: ECED1_1163 or ECED1_1168
   KEGG R09936

52. uracil hydro-lyase (adding D-ribose 5-phosphate;pseudouridine-5'-phosphate-forming), EC 3.2.-.-, 4.2.1.70
   H2O + pseudouridine 5'-phosphate(2-) ⇌ uracil + D-ribose 5-phosphate  (intracellular)
   Genes: ECED1_2613 or MetaCyc_GJCU_58_MONOMER or MetaCyc_GJCU_1251_MONOMER or MetaCyc_GJCU_1302_MONOMER or MetaCyc_GJCU_1499_MONOMER or MetaCyc_GJCU_2665_MONOMER or MetaCyc_GJCU_2813_MONOMER or MetaCyc_GJCU_3071_MONOMER or MetaCyc_GJCU_3240_MONOMER or MetaCyc_GJCU_3282_MONOMER or MetaCyc_GJCU_3873_MONOMER or MetaCyc_GJCU_4784_MONOMER
   KEGG R01055

53. 5,6-Dihydrouracil:NAD+ oxidoreductase, EC 1.3.1.1
   H(+) + NADH(2-) + uracil ⇌ 5,6-dihydrouracil + NAD(+)  (intracellular)
   Genes: MetaCyc_GJCU_2625_MONOMER
   KEGG R00977

54. 5,6-Dihydrouracil amidohydrolase, EC 3.5.2.2
   H2O + 5,6-dihydrouracil ⇌ H(+) + N-carbamoyl-beta-alaninate  (intracellular)
   Genes: ECED1_3333
   KEGG R02269

55. (S)-dihydroorotate:NAD+ oxidoreductase, EC 1.3.1.14, 1.3.3.2, 1.3.99.11
   H(+) + NADH(2-) + orotate ⇌ (S)-dihydroorotate + NAD(+)  (intracellular)
   Genes: ECED1_0968 or MetaCyc_GJCU_983_MONOMER
   KEGG R01869

56. (S)-dihydroorotate amidohydrolase, EC 3.5.2.3
   H2O + (S)-dihydroorotate ⇌ H(+) + N-carbamoyl-L-aspartate(2-)  (intracellular)
   Genes: ECED1_1206 or MetaCyc_GJCU_1227_MONOMER
   KEGG R01993

57. carbamoyl-phosphate:L-aspartate carbamoyltransferase, EC 2.1.3.2
   H(+) + N-carbamoyl-L-aspartate(2-) + phosphate ⇌ carbamoyl phosphate(2-) + L-aspartate(1-)  (intracellular)
   Genes: ECED1_5099 or ECED1_5100 or MetaCyc_GJCU_3372_MONOMER or MetaCyc_GJCU_5144_MONOMER or MetaCyc_GJCU_5145_MONOMER
   KEGG R01397

58. hydrogen-carbonate:L-glutamine amido-ligase (ADP-forming, carbamate-phosphorylating), EC 6.3.5.5
   H2O + 2 ATP + L-glutamine zwitterion + bicarbonate ⇌ 2 H(+) + carbamoyl phosphate(2-) + 2 ADP + L-glutamate + phosphate  (intracellular)
   Genes: ECED1_0030 or ECED1_0031 or MetaCyc_GJCU_31_MONOMER or MetaCyc_GJCU_32_MONOMER
   KEGG R00575

59. UTP:L-glutamine amido-ligase (ADP-forming), EC 6.3.4.2
   2 H(+) + CTP(3-) + ADP + L-glutamate + phosphate ⇌ UTP (3-) + H2O + ATP + L-glutamine zwitterion  (intracellular)
   Genes: ECED1_3233 or MetaCyc_GJCU_3271_MONOMER
   KEGG R00573

60. UTP:RNA uridylyltransferase, EC 2.7.7.48, 2.7.7.52, 2.7.7.6
   diphosphate(3-) + A 3'-phosphopolynucleotide ⇌ UTP (3-) + A 3'-phosphopolynucleotide  (intracellular)
   Genes: ECED1_3959 or ECED1_4333 or ECED1_4694 or ECED1_4695
   KEGG R00443

61. polyribonucleotide:phosphate uridylyltransferase, EC 2.7.7.8
   UDP + A 3'-phosphopolynucleotide ⇌ A 3'-phosphopolynucleotide + phosphate  (intracellular)
   Genes: ECED1_3824
   KEGG R00438

62. CTP:RNA cytidylyltransferase (DNA-directed), EC 2.7.7.48, 2.7.7.6
   A 3'-phosphopolynucleotide + CTP(3-) ⇌ diphosphate(3-) + A 3'-phosphopolynucleotide  (intracellular)
   Genes: ECED1_3959 or ECED1_4333 or ECED1_4694 or ECED1_4695
   KEGG R00442

63. polyribonucleotide:phosphate cytidylyltransferase, EC 2.7.7.8
   CDP + A 3'-phosphopolynucleotide ⇌ A 3'-phosphopolynucleotide + phosphate  (intracellular)
   Genes: ECED1_3824
   KEGG R00440

64. Uridine triphosphate pyrophosphohydrolase, EC 3.1.3.31, 3.1.4.1, 3.6.1.19, 3.6.1.23, 3.6.1.8, 3.6.1.9
   H(+) + diphosphate(3-) + UMP(2-) ⇌ UTP (3-) + H2O  (intracellular)
   Genes: ECED1_3234 or ECED1_3417
   KEGG R00662

65. ATP:UDP phosphotransferase, EC 2.7.4.6
   H(+) + UDP + ATP ⇌ UTP (3-) + ADP  (intracellular)
   Genes: ECED1_2949 or MetaCyc_GJCU_2985_MONOMER
   KEGG R00156

66. CTP diphosphohydrolase (diphosphate-forming), EC 3.6.1.-, 3.6.1.19, 3.6.1.8
   H2O + CTP(3-) ⇌ H(+) + diphosphate(3-) + CMP  (intracellular)
   Genes: ECED1_3234 or MetaCyc_GJCU_1985_MONOMER
   KEGG R00515

67. (S)-dihydroorotate:fumarate oxidoreductase, EC 1.3.98.1
   orotate + succinate(2-) ⇌ (S)-dihydroorotate + fumarate(2-)  (intracellular)
   Genes: ECED1_0968 or MetaCyc_GJCU_983_MONOMER
   KEGG R01867

68. (S)-dihydroorotate:quinone oxidoreductase, EC 1.3.5.2
   orotate + a quinol ⇌ a quinone + (S)-dihydroorotate  (intracellular)
   Genes: ECED1_0968
   KEGG R01868

69. 5,6-Dihydrothymine:NAD+ oxidoreductase, EC 1.3.1.1
   H(+) + NADH(2-) + thymine ⇌ 5,6-dihydrothymine + NAD(+)  (intracellular)
   Genes: MetaCyc_GJCU_2625_MONOMER
   KEGG R01414

70. 5,6-Dihydrothymine amidohydrolase, EC 3.5.2.2
   H2O + 5,6-dihydrothymine ⇌ H(+) + 3-ureido-isobutyrate  (intracellular)
   Genes: ECED1_3333
   KEGG R03055

71. 2'-Deoxycytidine diphosphate:oxidized-thioredoxin 2'-oxidoreductase, EC 1.17.4.1
   thioredoxin + CDP ⇌ thioredoxin disulfide + H2O + dCDP  (intracellular)
   Genes: ECED1_2700 or ECED1_2701 or ECED1_3130 or ECED1_3131
   KEGG R02024

72. ATP:dCMP phosphotransferase, EC 2.7.4.14, 2.7.4.25, 2.7.4.-
   dCDP + ADP ⇌ dCMP(2-) + ATP  (intracellular)
   Genes: ECED1_0937 or MetaCyc_GJCU_952_MONOMER
   KEGG R01665

73. 2'-Deoxycytidine 5'-monophosphate phosphohydrolase, EC 3.1.3.-, 3.1.3.5
   H2O + dCMP(2-) ⇌ 2'-deoxycytidine + phosphate  (intracellular)
   Genes: ECED1_0504 or ECED1_2755 or ECED1_3200 or ECED1_5244
   KEGG R01664

74. dCDP nucleotidohydrolase, EC 3.6.1.12, 3.6.1.15, 3.6.1.19, 3.6.1.6, 3.6.1.9
   H2O + dCDP ⇌ H(+) + dCMP(2-) + phosphate  (intracellular)
   Genes: ECED1_0937
   KEGG R01667

75. 5,10-Methylenetetrahydrofolate:dUMP C-methyltransferase, EC 2.1.1.45
   (6R)-5,10-methylenetetrahydrofolate + dUMP ⇌ dTMP + dihydrofolate(2-)  (intracellular)
   Genes: ECED1_3283 or MetaCyc_GJCU_3326_MONOMER
   KEGG R02101

76. ATP:dTMP phosphotransferase, EC 2.7.4.12, 2.7.4.9
   dTDP + ADP ⇌ dTMP + ATP  (intracellular)
   Genes: ECED1_1241 or MetaCyc_GJCU_1264_MONOMER
   KEGG R02094

77. Thymidylate 5'-phosphohydrolase, EC 3.1.3.35, 3.1.3.5
   H2O + dTMP ⇌ thymidine + phosphate  (intracellular)
   Genes: ECED1_0504 or ECED1_2755 or ECED1_3200 or ECED1_5244
   KEGG R01569

78. ATP:thymidine 5'-phosphotransferase, EC 2.7.1.21
   H(+) + dTMP + ADP ⇌ ATP + thymidine  (intracellular)
   Genes: ECED1_1389 or MetaCyc_GJCU_1414_MONOMER
   KEGG R01567

79. UDP-glucose glucophosphohydrolase, EC 3.6.1.45, 3.6.1.8, 3.6.1.9
   H2O + UDP-D-glucose(2-) ⇌ 2 H(+) + UMP(2-) + alpha-D-glucose 1-phosphate(2-)  (intracellular)
   Genes: ECED1_3234
   KEGG R00287

80. ATP:pseudouridine 5'-phosphotransferase, EC 2.7.1.83
   H(+) + pseudouridine 5'-phosphate(2-) + ADP ⇌ ATP + pseudouridine  (intracellular)
   Genes: ECED1_2609 or ECED1_2614 or MetaCyc_GJCU_2645_MONOMER
   KEGG R03315

81. 2',3'-Cyclic UMP 3'-nucleotidohydrolase, EC 3.1.4.16
   H2O + 2',3'-cyclic UMP ⇌ H(+) + 3'-UMP  (intracellular)
   Genes: ECED1_5072
   KEGG R03538

82. 2',3'-Cyclic CMP 3'-nucleotidohydrolase, EC 3.1.4.16
   H2O + 2',3'-cyclic CMP ⇌ H(+) + 3'-CMP  (intracellular)
   Genes: ECED1_5072
   KEGG R03929

83. (Z)-3-ureidoacrylate-peracid amidohydrolase, EC 3.5.1.-, 3.5.1.110
   H2O + (Z)-3-ureidoacrylate peracid ⇌ H(+) + (Z)-3-aminoperacrylic acid + carbamate  (intracellular)
   Genes: ECED1_1167
   KEGG R09947

84. R09982
   (Z)-3-aminoperacrylic acid ⇌ (Z)-3-aminoacrylate  (intracellular)
   Genes: ECED1_1166
   KEGG R09982

85. Ureidoacrylate amidohydrolase, EC 3.5.1.110
   H2O + (Z)-3-ureidoacrylate ⇌ H(+) + (Z)-3-aminoacrylate + carbamate  (intracellular)
   Genes: ECED1_1167
   KEGG R09980

86. ATP:CDP phosphotransferase, EC 2.7.4.3, 2.7.4.6
   H(+) + CDP + ATP ⇌ CTP(3-) + ADP  (intracellular)
   Genes: ECED1_2949 or MetaCyc_GJCU_2985_MONOMER
   KEGG R00570

87. CTP phosphohydrolase, EC 3.1.3.2, 3.1.3.8, 3.1.4.16, 3.1.4.37, 3.6.1.15, 3.6.1.28, 3.6.1.3, 3.6.1.5, 3.6.1.6, 3.6.1.9, 3.6.3.44, 3.6.4.1, 3.6.4.12, 3.6.4.13, 3.6.4.2, 3.6.4.8, 3.6.4.9
   H2O + CTP(3-) ⇌ H(+) + CDP + phosphate  (intracellular)
   KEGG R00569

88. ATP:CMP phosphotransferase, EC 2.7.4.14, 2.7.4.25, 2.7.4.3
   CDP + ADP ⇌ ATP + CMP  (intracellular)
   Genes: ECED1_0937 or MetaCyc_GJCU_952_MONOMER
   KEGG R00512

Genes: ECED1_2700, ECED1_2701, ECED1_3130, ECED1_3131, MetaCyc_GJCU_2732_MONOMER, MetaCyc_GJCU_2733_MONOMER, MetaCyc_GJCU_3164_MONOMER, MetaCyc_GJCU_3165_MONOMER, ECED1_0177, ECED1_0937, MetaCyc_GJCU_179_MONOMER, MetaCyc_GJCU_952_MONOMER, ECED1_0030, ECED1_0031, MetaCyc_GJCU_31_MONOMER, MetaCyc_GJCU_32_MONOMER, ECED1_5099, ECED1_5100, MetaCyc_GJCU_3372_MONOMER, MetaCyc_GJCU_5144_MONOMER, MetaCyc_GJCU_5145_MONOMER, ECED1_1206, MetaCyc_GJCU_1227_MONOMER, ECED1_0968, MetaCyc_GJCU_983_MONOMER, ECED1_4326, MetaCyc_GJCU_4369_MONOMER, ECED1_3824, ECED1_3959, ECED1_4333, ECED1_4694, ECED1_4695, ECED1_2949, MetaCyc_GJCU_2985_MONOMER, ECED1_2411, ECED1_3233, MetaCyc_GJCU_3271_MONOMER, ECED1_2921, MetaCyc_GJCU_2957_MONOMER, ECED1_2412, MetaCyc_GJCU_2442_MONOMER, ECED1_0504, ECED1_2755, ECED1_3200, ECED1_5244, ECED1_4528, MetaCyc_GJCU_4574_MONOMER, ECED1_3333, ECED1_2590, MetaCyc_GJCU_2621_MONOMER, ECED1_0369, MetaCyc_GJCU_371_MONOMER, ECED1_2610, ECED1_0862, MetaCyc_GJCU_878_MONOMER, ECED1_5093, MetaCyc_GJCU_2441_MONOMER, ECED1_0190, ECED1_0220, ECED1_0493, ECED1_0637, ECED1_1242, ECED1_2047, ECED1_4392, ECED1_4564, ECED1_5112, ECED1_5242, ECED1_4324, ECED1_3417, MetaCyc_GJCU_4367_MONOMER, ECED1_1241, ECED1_1389, MetaCyc_GJCU_1414_MONOMER, ECED1_5255, ECED1_5253, MetaCyc_GJCU_5303_MONOMER, ECED1_3283, MetaCyc_GJCU_3326_MONOMER, MetaCyc_GJCU_1264_MONOMER, ECED1_2609, ECED1_2614, MetaCyc_GJCU_2645_MONOMER, ECED1_1491, MetaCyc_GJCU_1515_MONOMER, ECED1_3234, ECED1_5072, MetaCyc_GJCU_1985_MONOMER, ECED1_1163, ECED1_1168, ECED1_1167, ECED1_1667, ECED1_1164, ECED1_1166, ECED1_1165, ECED1_2613, MetaCyc_GJCU_58_MONOMER, MetaCyc_GJCU_1251_MONOMER, MetaCyc_GJCU_1302_MONOMER, MetaCyc_GJCU_1499_MONOMER, MetaCyc_GJCU_2665_MONOMER, MetaCyc_GJCU_2813_MONOMER, MetaCyc_GJCU_3071_MONOMER, MetaCyc_GJCU_3240_MONOMER, MetaCyc_GJCU_3282_MONOMER, MetaCyc_GJCU_3873_MONOMER, MetaCyc_GJCU_4784_MONOMER, MetaCyc_GJCU_2625_MONOMER

Subsystem: Pyrimidine metabolism